De Novo Triacylglycerol Biosynthesis TG(20:0/8:0/i-15:0) (SMP0033916, PW034818)

Organism: Homo sapiens
Category: Metabolic

Description
A triglyceride (TG, triacylglycerol, TAG, or triacylglyceride) is an ester derived from glycerol and three fatty acids. Triglycerides are the main constituents of body fat in humans and other animals, as well as vegetable fat. They are also present in the blood to enable the bidirectional transference of adipose fat and blood glucose from the liver, and are a major component of human skin oils. (Wikipedia) De novo biosynthesis of triglycerides is also known as the phosphatidic acid pathway, and it is mainly associated with the liver and adipose tissue. All membrane-localized enzymes are coloured dark green in the image. First, dihydroxyacetone phosphate (or glycerone phosphate) from glycolysis is used by the cytosolic enzyme glycerol-3-phosphate dehydrogenase [NAD(+)] to synthesize sn-glycerol 3-phosphate. Second, the mitochondrial outer membrane enzyme glycerol-3-phosphate acyltransferase esterifies an acyl-group to the sn-1 position of sn-glycerol 3-phosphate to form 1-acyl-sn-glycerol 3-phosphate (lysophosphatidic acid or LPA). The next three steps are localized to the endoplasmic reticulum membrane. The enzyme 1-acyl-sn-glycerol-3-phosphate acyltransferase converts LPA into phosphatidic acid (1,2-diacyl-sn-glycerol 3-phosphate) by esterifying an acyl-group to the sn-2 position of the glycerol backbone. Next, magnesium-dependent phosphatidate phosphatase catalyzes the conversion of phosphatidic acid into diacylglycerol. Last, the enzyme diacylglycerol O-acyltransferase synthesizes triacylglycerol from diacylglycerol and a fatty acyl-CoA.

Reactions and transport
1. NADH + Dihydroxyacetone phosphate + Hydrogen Ion => NAD + Glycerol 3-phosphate; catalysed by Glycerol-3-phosphate dehydrogenase [NAD(+)], cytoplasmic (GPD1)
2. Eicosanoyl-CoA + Glycerol 3-phosphate => Coenzyme A + LPA(20:0/0:0); catalysed by Glycerol-3-phosphate acyltransferase 1, mitochondrial (GPAM)
3. LPA(20:0/0:0) + Octanoyl-CoA => Coenzyme A + PA(20:0/8:0); catalysed by 1-acyl-sn-glycerol-3-phosphate acyltransferase alpha (AGPAT1)
4. Water + PA(20:0/8:0) => DG(20:0/8:0/0:0) + Phosphate; catalysed by Phosphatidate phosphatase LPIN1 (LPIN1)
5. Isopentadecanoyl-CoA + DG(20:0/8:0/0:0) => Coenzyme A + TG(20:0/8:0/i-15:0); catalysed by Diacylglycerol O-acyltransferase 1 (DGAT1)

Linked pathways
Glycolysis via Dihydroxyacetone phosphate

Proteins
Glycerol-3-phosphate acyltransferase 1, mitochondrial (GPAM, Q9HCL2); Glycerol-3-phosphate dehydrogenase [NAD(+)], cytoplasmic (GPD1, P21695); 1-acyl-sn-glycerol-3-phosphate acyltransferase alpha (AGPAT1, Q99943); Diacylglycerol O-acyltransferase 1 (DGAT1, O75907); Phosphatidate phosphatase LPIN1 (LPIN1, Q14693)

Metabolites
Coenzyme A; DG(20:0/8:0/0:0); Dihydroxyacetone phosphate; Eicosanoyl-CoA; Glycerol 3-phosphate; Hydrogen Ion; Isopentadecanoyl-CoA; LPA(20:0/0:0); NAD; NADH; Octanoyl-CoA; PA(20:0/8:0); Phosphate; TG(20:0/8:0/i-15:0); Water

References
PMID 18238778, PMID 21873652, PMID 16214399, PMID 8944226, PMID 24549054, PMID 7772607, PMID 14702039, PMID 17974005